One subsystem of Hyphomicrobium-nitrativorans (paromita98/RECONSTRUCTION-OF-GENOME-SCALE-METABOLIC-MODEL), a genome-scale metabolic model of Hyphomicrobium nitrativorans: 12 reactions and 2 genes.

reaction | equation | compartment | EC | gene rule | PMID
(S)-malate:NAD+ oxidoreductase | NAD + L-Malate <-> H+ + NADH + Oxaloacetate | cytosol | 1.1.1.37 | NC_022997_1_500410_501351 | -
acetyl-CoA:oxaloacetate C-acetyltransferase (thioester-hydrolysing) | H2O + Acetyl-CoA + Oxaloacetate -> H+ + CoA + Citrate | cytosol | 2.3.3.3, 2.3.3.16, 2.3.3.1, 4.1.3.7 | - | -
citrate hydroxymutase | Citrate <-> Isocitrate | cytosol | 4.2.1.3, 4.2.1.4 | - | -
isocitrate glyoxylate-lyase (succinate-forming) | Isocitrate <-> Glyoxalate + Succinate | cytosol | 4.1.3.1 | NC_022997_1_1959169_1960440 | -
isocitrate glyoxylate-lyase (succinate-forming) | D-threo-Isocitric acid <-> Glyoxalate + Succinate | cytosol | 4.1.3.1 | NC_022997_1_1959169_1960440 | -
isocitrate glyoxylate-lyase (succinate-forming) | D-erythro-Isocitric acid <-> Glyoxalate + Succinate | cytosol | 4.1.3.1 | NC_022997_1_1959169_1960440 | -
isocitrate hydro-lyase (cis-aconitate-forming) | Isocitrate <-> H2O + cis-Aconitate | cytosol | 4.2.1.3, 4.2.1.4 | - | -
citrate hydro-lyase (cis-aconitate-forming) | Citrate <-> H2O + cis-Aconitate | cytosol | 4.2.1.3, 4.2.1.4 | - | -
isocitrate hydro-lyase (cis-aconitate-forming) | D-threo-Isocitric acid <-> H2O + cis-Aconitate | cytosol | 4.2.1.3, 4.2.1.4 | - | -
isocitrate hydro-lyase (cis-aconitate-forming) | D-erythro-Isocitric acid <-> H2O + cis-Aconitate | cytosol | 4.2.1.3, 4.2.1.4 | - | -
citrate hydroxymutase | Citrate <-> D-threo-Isocitric acid | cytosol | 4.2.1.3, 4.2.1.4 | - | -
citrate hydroxymutase | Citrate <-> D-erythro-Isocitric acid | cytosol | 4.2.1.3, 4.2.1.4 | - | -

Genes: NC_022997_1_500410_501351, NC_022997_1_1959169_1960440

Subsystem: glyoxylate cycle